One subsystem of bin15.fa_assembly.RAST.mdl (vicru93/Community-scale-metabolic-modelling-in-AD), a genome-scale metabolic model of an organism or community that the file does not name: 16 reactions and 37 genes.
The model file names no subsystems; reactions are grouped by the subsystem or pathway that their identifiers have in BiGG, VMH, KEGG or MetaCyc, so a group may be only a fragment of its pathway.

1. ATP:L-aspartate 4-phosphotransferase, EC 2.7.2.4
   ATP + L-Aspartate <=> ADP + 4-Phospho-L-aspartate  (cytosol)
   Genes: bin15.fa_assembly.RAST.CDS.362_mRNA and bin15.fa_assembly.RAST.CDS.362
   Rhea 23779; KEGG R00480; MetaNetX MNXR96085

2. L-Aspartate-4-semialdehyde:NADP+ oxidoreductase (phosphorylating), EC 1.2.1.11
   NADPH + H+ + 4-Phospho-L-aspartate => NADP + Phosphate + L-Aspartate4-semialdehyde  (cytosol)
   Genes: bin15.fa_assembly.RAST.CDS.132_mRNA and bin15.fa_assembly.RAST.CDS.132
   Rhea 24287; KEGG R02291; MetaNetX MNXR96039

3. ATP:(R)-glycerate 3-phosphotransferase, EC 2.7.1.31
   ATP + Glycerate => ADP + H+ + 3-Phosphoglycerate  (cytosol)
   Genes: bin15.fa_assembly.RAST.CDS.982 and bin15.fa_assembly.RAST.CDS.982_mRNA
   Rhea 23519, 23517; KEGG R01514; MetaNetX MNXR100328, MNXR141891

4. 3-Phospho-D-glycerate:NAD+ 2-oxidoreductase, EC 1.1.1.95
   NAD + 3-Phosphoglycerate <=> NADH + H+ + 3-Phosphonooxypyruvate  (cytosol)
   Genes: bin15.fa_assembly.RAST.CDS.1336 and bin15.fa_assembly.RAST.CDS.1336_mRNA
   Rhea 12644; KEGG R01513; MetaNetX MNXR102527, MNXR132639

5. Sarcosine:oxygen oxidoreductase (demethylating), EC 1.5.3.1
   H2O + O2 + Sarcosine => H2O2 + Glycine + Formaldehyde  (cytosol)
   Genes: bin15.fa_assembly.RAST.CDS.282 and bin15.fa_assembly.RAST.CDS.282_mRNA
   Rhea 13316, 13314; KEGG R00610; MetaNetX MNXR104272

6. 5,10-Methylenetetrahydrofolate:glycine hydroxymethyltransferase, EC 2.1.2.1
   H2O + Glycine + 5-10-Methylenetetrahydrofolate <=> L-Serine + Tetrahydrofolate  (cytosol)
   Genes: bin15.fa_assembly.RAST.CDS.716 and bin15.fa_assembly.RAST.CDS.716_mRNA
   Rhea 15484; KEGG R00945; MetaNetX MNXR141852, MNXR139018

7. L-serine ammonia-lyase, EC 4.3.1.17, 4.3.1.19
   L-Serine => NH3 + Pyruvate  (cytosol)
   Genes: bin15.fa_assembly.RAST.CDS.337_mRNA and bin15.fa_assembly.RAST.CDS.172_mRNA and bin15.fa_assembly.RAST.CDS.337 and bin15.fa_assembly.RAST.CDS.172 and bin15.fa_assembly.RAST.CDS.171_mRNA and bin15.fa_assembly.RAST.CDS.171
   Rhea 19172, 19170; KEGG R00220; MetaNetX MNXR104339

8. L-serine hydro-lyase [adding 1-C-(indol-3-yl)glycerol 3-phosphate; L-tryptophan and glyceraldehyde-3-phosphate-forming], EC 4.2.1.20
   L-Serine + Indoleglycerol phosphate => H2O + L-Tryptophan + Glyceraldehyde3-phosphate  (cytosol)
   Genes: bin15.fa_assembly.RAST.CDS.336 and bin15.fa_assembly.RAST.CDS.336_mRNA
   Rhea 10535, 10533; KEGG R02722; MetaNetX MNXR104343

9. S-aminomethyldihydrolipoylprotein:(6S)-tetrahydrofolate aminomethyltransferase (ammonia-forming), EC 2.1.2.10
   Tetrahydrofolate + S-Aminomethyldihydrolipoylprotein => NH3 + 5-10-Methylenetetrahydrofolate + Dihydrolipolprotein  (cytosol)
   Genes: bin15.fa_assembly.RAST.CDS.56_mRNA and bin15.fa_assembly.RAST.CDS.55_mRNA and bin15.fa_assembly.RAST.CDS.55 and bin15.fa_assembly.RAST.CDS.56
   Rhea 16948; KEGG R04125; MetaNetX MNXR139249, MNXR142211

10. dihydrolipoylprotein:NAD+ oxidoreductase, EC 1.8.1.4
   NAD + Dihydrolipolprotein <=> NADH + H+ + Lipoylprotein  (cytosol)
   Genes: bin15.fa_assembly.RAST.CDS.787 and bin15.fa_assembly.RAST.CDS.787_mRNA
   KEGG R03815; MetaNetX MNXR100069

11. glycine:lipoylprotein oxidoreductase (decarboxylating and acceptor-aminomethylating), EC 1.4.4.2
   Glycine + H+ + Lipoylprotein => CO2 + S-Aminomethyldihydrolipoylprotein  (cytosol)
   Genes: (bin15.fa_assembly.RAST.CDS.399 and bin15.fa_assembly.RAST.CDS.58 and bin15.fa_assembly.RAST.CDS.399_mRNA and bin15.fa_assembly.RAST.CDS.58_mRNA) or (bin15.fa_assembly.RAST.CDS.57_mRNA and bin15.fa_assembly.RAST.CDS.57)
   KEGG R03425; MetaNetX MNXR100067

12. Acetyl-CoA:glycine C-acetyltransferase, EC 2.3.1.29
   Acetyl-CoA + Glycine => CoA + L-2-Amino-acetoacetate  (cytosol)
   Genes: bin15.fa_assembly.RAST.CDS.1484_mRNA and bin15.fa_assembly.RAST.CDS.261_mRNA and bin15.fa_assembly.RAST.CDS.261 and bin15.fa_assembly.RAST.CDS.1484
   Rhea 20739; KEGG R00371; MetaNetX MNXR100313

13. L-Threonine:NAD+ oxidoreductase, EC 1.1.1.103
   NAD + L-Threonine <=> NADH + H+ + L-2-Amino-acetoacetate  (cytosol)
   Genes: bin15.fa_assembly.RAST.CDS.260
   Rhea 13162, 13164; KEGG R01465; MetaNetX MNXR103402

14. Succinyl-CoA:glycine C-succinyl-transferase(decarboxylating), EC 2.3.1.37
   Glycine + H+ + Succinyl-CoA => CoA + CO2 + 5-Aminolevulinate  (cytosol)
   Rhea 12922, 12924; KEGG R00830; MetaNetX MNXR95695

15. L-threonine ammonia-lyase (2-oxobutanoate-forming), EC 4.3.1.19
   L-Threonine => 2-Oxobutyrate + NH3  (cytosol)
   Rhea 22109, 22111; KEGG R00996; MetaNetX MNXR104714

16. L-cystathionine cysteine-lyase (deaminating; 2-oxobutanoate-forming), EC 4.4.1.1
   H2O + Cystathionine => NH3 + L-Cysteine + 2-Oxobutyrate  (cytosol)
   Rhea 14008; KEGG R01001; MetaNetX MNXR134246, MNXR97012

Subsystem: Glycine, serine and threonine metabolism